AGORA2 Campylobacter coli BIGS0003: Pyrimidine synthesis
Organism: Campylobacter coli BIGS0003
9 reactions and 12 genes.

1. Carbamoyl-Phosphate Synthase (Glutamine-Hydrolysing) (CBPS), EC 6.3.5.5
   2 ATP + L-glutamine + H2O + Bicarbonate → 2 ADP + Carbamoyl phosphate + L-glutamate + 2 H+ + phosphate  (cytosol)
   Genes: 1247729.4.235_4.peg or 1247729.4.402_1.peg

2. aspartate carbamoyltransferase (ASPCT), EC 2.1.3.2
   L-aspartate + Carbamoyl phosphate → N-Carbamoyl-L-aspartate + H+ + phosphate  (cytosol)
   Genes: 1247729.4.843_5.peg

3. Dihydroorotase (DHORTS), EC 3.5.2.3
   (S)-dihydroorotate + H2O ⇌ N-Carbamoyl-L-aspartate + H+  (cytosol)
   Genes: 1247729.4.1370_6.peg

4. CTP Synthase (Glutamine) (CTPS2), EC 6.3.4.2
   ATP + L-glutamine + H2O + UTP → ADP + CTP + L-glutamate + 2 H+ + phosphate  (cytosol)
   Genes: 1247729.4.1092_19.peg

5. dihydoorotic acid dehydrogenase (quinone8) (DHORD2), EC 1.3.5.2
   (S)-dihydroorotate + Ubiquinone-8 → Orotate + Ubiquinol-8  (cytosol)
   Genes: 1247729.4.1485_7.peg

6. Orotidine-5-phosphate pyrophosphate phosphoribosyltransferase (OROTPT), EC 2.4.2.10
   Orotate + 5-Phospho-alpha-D-ribose 1-diphosphate → Orotidine 5-phosphate + Diphosphate  (cytosol)
   Genes: 1247729.4.1348_13.peg

7. Orotidine-5-Phosphate Decarboxylase (OMPDC), EC 4.1.1.23
   H+ + Orotidine 5-phosphate → CO2 + UMP  (cytosol)
   Genes: 1247729.4.538_14.peg

8. dihydroorotic acid (menaquinone-8) (DHORD5), EC 1.3.5.2
   (S)-dihydroorotate + Menaquinone 8 → Menaquinol 8 + Orotate  (cytosol)
   Genes: 1247729.4.1485_7.peg

9. yUMP synthetase (YUMPS), EC 4.2.1.70
   alpha-D-Ribose 5-phosphate + uracil ⇌ H2O + Pseudouridine 5-phosphate  (cytosol)
   Genes: ((WP_038854939.1 or IC04_RS0103770) and IC04_RS0104425) or unknown genes and IC04_RS0100805 and unknown gene)

Genes: 1247729.4.843_5.peg, 1247729.4.235_4.peg, 1247729.4.402_1.peg, 1247729.4.1092_19.peg, 1247729.4.1485_7.peg, 1247729.4.1370_6.peg, 1247729.4.538_14.peg, 1247729.4.1348_13.peg, WP_038854939.1, IC04_RS0103770, IC04_RS0104425, IC04_RS0100805